One subsystem of Lactobacillus thailandensis DSM 22698 = JCM 13996 (Tjmoutinho/Lactobacillus), a genome-scale metabolic model of Lacticaseibacillus thailandensis DSM 22698 = JCM 13996: 6 reactions and 1 gene.
The model file names no subsystems; reactions are grouped by the subsystem or pathway that their identifiers have in BiGG, VMH, KEGG or MetaCyc, so a group may be only a fragment of its pathway.

- Acetyl-CoA + Hexanoyl-CoA <-> CoA + 3-Oxooctanoyl-CoA in the cytosol. Hexanoyl-CoA:acetyl-CoA C-acyltransferase (EC 2.3.1.16), encoded by 1423810_._4_._peg_._55.
- Acetyl-CoA + Octanoyl-CoA <-> CoA + 3-Oxodecanoyl-CoA in the cytosol. Octanoyl-CoA:acetyl-CoA C-acyltransferase (EC 2.3.1.16), encoded by 1423810_._4_._peg_._55.
- Acetyl-CoA + Myristoyl-CoA <-> CoA + 3-Oxopalmitoyl-CoA in the cytosol. myristoyl-CoA:acetylCoA C-myristoyltransferase (EC 2.3.1.155, 2.3.1.16), encoded by 1423810_._4_._peg_._55.
- Acetyl-CoA + Decanoyl-CoA <-> CoA + 3-Oxododecanoyl-CoA in the cytosol. Decanoyl-CoA:acetyl-CoA C-acyltransferase (EC 2.3.1.16), encoded by 1423810_._4_._peg_._55.
- Acetyl-CoA + Butyryl-CoA <-> CoA + 3-Oxohexanoyl-CoA in the cytosol. butanoyl-CoA:acetyl-CoA C-butanoyltransferase (EC 2.3.1.16, 2.3.1.9), encoded by 1423810_._4_._peg_._55 or 1423810_._4_._peg_._55.
- Acetyl-CoA + Lauroyl-CoA <-> CoA + 3-Oxotetradecanoyl-CoA in the cytosol. Lauroyl-CoA:acetyl-CoA C-acyltransferase (EC 2.3.1.16), encoded by 1423810_._4_._peg_._55.

Subsystem: Fatty acid elongation